AGORA2 Acinetobacter baumannii Ab44444: ROS detoxification
Organism: Acinetobacter baumannii Ab44444
3 reactions and 10 genes.

reaction | equation | compartment | EC | gene rule | PMID
SPODM: Superoxide Dismutase | 2 H+ + 2 superoxide => Hydrogen peroxide + O2 | cytosol | 1.15.1.1 | W9M_RS11885 or W9M_RS05720 | -
THIORDXi: hydrogen peroxide reductase (thioredoxin) | Hydrogen peroxide + Reduced thioredoxin => 2 H2O + Oxidized thioredoxin | cytosol | 1.11.1.7 | W9M_RS18745 or W9M_RS06560 | -
r0010: Hydrogen-Peroxide:Hydrogen-Peroxide Oxidoreductase Ec:1.11.1.6 | 2 Hydrogen peroxide => 2 H2O + O2 | cytosol | 1.11.1.6 | W9M_RS17265 or W9M_RS16940 or W9M_RS19700 or W9M_RS04495 or W9M_RS14550 or W9M_RS14775 | -